De Novo Triacylglycerol Biosynthesis TG(22:0/16:1(9Z)/18:3(6Z,9Z,12Z)) (SMP0019665, PW020540)

Organism: Homo sapiens
Category: Metabolic

Steps:
1. NADH + Dihydroxyacetone phosphate + Hydrogen Ion => NAD + Glycerol 3-phosphate; catalyst: Glycerol-3-phosphate dehydrogenase [NAD(+)], cytoplasmic (GPD1)
2. Docosanoyl-CoA + Glycerol 3-phosphate => Coenzyme A + LPA(22:0/0:0); catalyst: Glycerol-3-phosphate acyltransferase 1, mitochondrial (GPAM)
3. Palmitoleyl-CoA + LPA(22:0/0:0) => Coenzyme A + PA(22:0/16:1(9Z)); catalyst: 1-acyl-sn-glycerol-3-phosphate acyltransferase alpha (AGPAT1)
4. Water + PA(22:0/16:1(9Z)) => DG(22:0/16:1(9Z)/0:0) + Phosphate; catalyst: Phosphatidate phosphatase LPIN1 (LPIN1)
5. DG(22:0/16:1(9Z)/0:0) + gamma-Linolenoyl-CoA => Coenzyme A + TG(22:0/16:1(9Z)/18:3(6Z,9Z,12Z)); catalyst: Diacylglycerol O-acyltransferase 1 (DGAT1)

Linked pathways:
Glycolysis via Dihydroxyacetone phosphate

Proteins:
Glycerol-3-phosphate acyltransferase 1, mitochondrial (GPAM, Q9HCL2); Glycerol-3-phosphate dehydrogenase [NAD(+)], cytoplasmic (GPD1, P21695); 1-acyl-sn-glycerol-3-phosphate acyltransferase alpha (AGPAT1, Q99943); Diacylglycerol O-acyltransferase 1 (DGAT1, O75907); Phosphatidate phosphatase LPIN1 (LPIN1, Q14693)

Metabolites:
Coenzyme A; DG(22:0/16:1(9Z)/0:0); Dihydroxyacetone phosphate; Docosanoyl-CoA; Glycerol 3-phosphate; Hydrogen Ion; LPA(22:0/0:0); NAD; NADH; PA(22:0/16:1(9Z)); Palmitoleyl-CoA; Phosphate; TG(22:0/16:1(9Z)/18:3(6Z,9Z,12Z)); Water; gamma-Linolenoyl-CoA

Summary:
A triglyceride (TG, triacylglycerol, TAG, or triacylglyceride) is an ester derived from glycerol and three fatty acids. Triglycerides are the main constituents of body fat in humans and other animals, as well as vegetable fat. They are also present in the blood to enable the bidirectional transference of adipose fat and blood glucose from the liver, and are a major component of human skin oils. (Wikipedia) De novo biosynthesis of triglycerides is also known as the phosphatidic acid pathway, and it is mainly associated with the liver and adipose tissue. All membrane-localized enzymes are coloured dark green in the image. First, dihydroxyacetone phosphate (or glycerone phosphate) from glycolysis is used by the cytosolic enzyme glycerol-3-phosphate dehydrogenase [NAD(+)] to synthesize sn-glycerol 3-phosphate. Second, the mitochondrial outer membrane enzyme glycerol-3-phosphate acyltransferase esterifies an acyl-group to the sn-1 position of sn-glycerol 3-phosphate to form 1-acyl-sn-glycerol 3-phosphate (lysophosphatidic acid or LPA). The next three steps are localized to the endoplasmic reticulum membrane. The enzyme 1-acyl-sn-glycerol-3-phosphate acyltransferase converts LPA into phosphatidic acid (1,2-diacyl-sn-glycerol 3-phosphate) by esterifying an acyl-group to the sn-2 position of the glycerol backbone. Next, magnesium-dependent phosphatidate phosphatase catalyzes the conversion of phosphatidic acid into diacylglycerol. Last, the enzyme diacylglycerol O-acyltransferase synthesizes triacylglycerol from diacylglycerol and a fatty acyl-CoA.

References:
PMID 18238778, PMID 21873652, PMID 16214399, PMID 8944226, PMID 24549054, PMID 7772607, PMID 14702039, PMID 17974005